Mannan Metabolism in an organism or community that the file does not name
Subsystem of P_distasonis (behzadk/ParaGEM), a genome-scale metabolic model of an organism or community that the file does not name. It holds 3 reactions and 1 gene.
The model file names no subsystems; reactions are grouped by the subsystem or pathway that their identifiers have in BiGG, VMH, KEGG or MetaCyc, so a group may be only a fragment of its pathway.

1. Mannase
   H2O + Mannotetraose → D-Mannose + Mannotriose (beta-1,4)  (cytosol)
   Genes: ABR44729_1

2. Mannase
   H2O + Mannotriose (beta-1,4) → D-Mannose + Mannobiose (beta-1,4)  (cytosol)
   Genes: ABR44729_1

3. Mannase
   H2O + Mannobiose (beta-1,4) → 2 D-Mannose  (cytosol)
   Genes: ABR44729_1